A KEGG organism pathway
Organism: Thermus thermophilus HB8 (Prokaryotes > Bacteria > Deinococcota > Thermus)
Projected from a reference pathway through KEGG orthologs, so not all of it need apply to this organism.

Genes:
- TTHA1813: DNA-directed RNA polymerase beta chain (RpoB) [K03043; EC 2.7.7.6]
- TTHA1812: DNA-directed RNA polymerase beta' chain (RpoC) [K03046; EC 2.7.7.6]
- TTHA1664: DNA-directed RNA polymerase alpha chain [K03040; EC 2.7.7.6]
- TTHA1561: probable DNA-directed RNA polymerase omega chain (RpoZ) [K03060; EC 2.7.7.6]

The pathway described above: RNA polymerase - Thermus thermophilus HB8
KEGG pathway ttj03020
Class: Genetic Information Processing > Transcription
